Glycerophospholipid metabolism in Staphylococcus epidermidis VCU120 (part 2 of 2)
Subsystem of AGORA2 Staphylococcus epidermidis VCU120, a genome-scale metabolic model of Staphylococcus epidermidis VCU120, version 2.01. It holds 174 reactions and 70 genes.

90. isohexadecanoyl-phosphatidate cytidylyltransferase, EC 2.7.7.41
   CTP + H+ + 1,2-diisohexadecanoyl-sn-glycerol 3-phosphate (14-methyl-pentadecanoyl, iso-C16) → CDP-1,2-diisohexadecanoylglycerol (14-methyl-pentadecanoyl, iso-C16) + Diphosphate  (cytosol)
   Genes: SEVCU120_RS09185 or EQW00_RS07940

91. isohexadecanoyl-CDPdiacylglycerolsn-glycerol-3-phosphate 3-phosphatidyltransferase, EC 2.7.8.5
   CDP-1,2-diisohexadecanoylglycerol (14-methyl-pentadecanoyl, iso-C16) + Glycerol 3-phosphate → CMP + H+ + Phosphatidylglycerophosphate (14-methylpentadecanoyl, iso-C16)  (cytosol)
   Genes: pgsA or SEVCU120_RS09295

92. isoheptadecanoyl-glycerol-3-phosphate O-acyltransferase, EC 2.3.1.15
   Glycerol 3-phosphate + fa11coa, Iso-C17:0 CoA Isoheptadecanoyl-CoA → 1-isoheptadecanoyl-sn-glycerol 3-phosphate (15-methyl-hexadecanoyl, iso-C17) + CoA  (cytosol)
   Genes: plsY or (SEVCU120_RS09635 and SEVCU120_RS09030)

93. isoheptadecanoyl-1-acylglycerol-3-phosphate O-acyltransferase, EC 2.3.1.51
   1-isoheptadecanoyl-sn-glycerol 3-phosphate (15-methyl-hexadecanoyl, iso-C17) + fa11coa, Iso-C17:0 CoA Isoheptadecanoyl-CoA → CoA + 1,2-diisoheptadecanoyl-sn-glycerol 3-phosphate (15-methyl-hexadecanoyl, iso-C17)  (cytosol)
   Genes: SEVCU120_RS01385 or EQW00_RS05675

94. isoheptadecanoyl-phosphatidate cytidylyltransferase, EC 2.7.7.41
   CTP + H+ + 1,2-diisoheptadecanoyl-sn-glycerol 3-phosphate (15-methyl-hexadecanoyl, iso-C17) → CDP-1,2-diisoheptadecanoylglycerol (15-methyl-hexadecanoyl, iso-C17) + Diphosphate  (cytosol)
   Genes: EQW00_RS07940 or SEVCU120_RS09185

95. isoheptadecanoyl-CDPdiacylglycerolsn-glycerol-3-phosphate 3-phosphatidyltransferase, EC 2.7.8.5
   CDP-1,2-diisoheptadecanoylglycerol (15-methyl-hexadecanoyl, iso-C17) + Glycerol 3-phosphate → CMP + H+ + Phosphatidylglycerophosphate (15-methyl-hexadecanoyl, iso-C17)  (cytosol)
   Genes: SEVCU120_RS09295 or pgsA

96. isoheptadecanoyl-Phosphatidylglycerophosphate phosphohydrolase, EC 3.1.3.27
   H2O + Phosphatidylglycerophosphate (15-methyl-hexadecanoyl, iso-C17) → Phosphatidylglycerol (15-methyl-hexadecanoyl, iso-C17) + phosphate  (cytosol)

97. isoheptadecanoyl-CDPdiacylglycerol-serine O-phosphatidyltransferase, EC 2.7.8.8
   CDP-1,2-diisoheptadecanoylglycerol (15-methyl-hexadecanoyl, iso-C17) + L-serine → CMP + H+ + Phosphatidylserine (15-methyl-hexadecanoyl, iso-C17)  (cytosol)

98. isoheptadecanoyl-phosphatidylserine decarboxylase, EC 4.1.1.65
   H+ + Phosphatidylserine (15-methyl-hexadecanoyl, iso-C17) → CO2 + Phosphatidylethanolamine (15-methyl-hexadecanoyl, iso-C17)  (cytosol)

99. isoheptadecanoyl-phosphatidic acid phosphatase, EC 3.1.3.4
   H2O + 1,2-diisoheptadecanoyl-sn-glycerol 3-phosphate (15-methyl-hexadecanoyl, iso-C17) → 1,2-Diisoheptadecanoyl-sn-glycerol + phosphate  (cytosol)

100. isoheptadecanoyl-Diacylglycerol kinase, EC 2.7.1.107
   1,2-Diisoheptadecanoyl-sn-glycerol + ATP → ADP + H+ + 1,2-diisoheptadecanoyl-sn-glycerol 3-phosphate (15-methyl-hexadecanoyl, iso-C17)  (cytosol)
   Genes: SEVCU120_RS09985 or EQW00_RS06400 or WP_001830377.1

101. glycerol-3-phosphate cytidylyltransferase, EC 2.7.7.39
   CTP + Glycerol 3-phosphate + H+ → CDPglycerol + Diphosphate  (cytosol)
   Genes: tagD or SEVCU120_RS03935

102. Glycerol-3-Phosphate Dehydrogenase (NAD), EC 1.1.1.94
   Glycerol 3-phosphate + NAD+ ⇌ Dihydroxyacetone phosphate + H+ + NADH  (cytosol)
   Genes: SEVCU120_RS10410 or SEVCU120_RS10410

103. Alkaline Phosphatase, EC 3.1.3.1
   Dihydroxyacetone phosphate + H2O → glycerone + phosphate  (cytosol)
   Genes: WP_002487895.1 or SEVCU120_RS11535 or WP_002437984.1

104. glycerol-3-phosphate dehydrogenase (NADP), EC 1.1.1.94
   Glycerol 3-phosphate + NADP+ → Dihydroxyacetone phosphate + H+ + NADPH  (cytosol)
   Genes: SEVCU120_RS10410 or SEVCU120_RS10410

105. glycerol-3-phosphate dehydrogenase (ubiquinone-8), EC 1.1.99.5
   Glycerol 3-phosphate + Ubiquinone-8 → Dihydroxyacetone phosphate + Ubiquinol-8  (cytosol)
   Genes: EQW00_RS07740 or SEVCU120_RS09385

106. glycerol-3-phosphate dehydrogenase (menaquinone-8), EC 1.1.99.5
   Glycerol 3-phosphate + Menaquinone 8 → Dihydroxyacetone phosphate + Menaquinol 8  (cytosol)
   Genes: EQW00_RS07740 or SEVCU120_RS09385

107. glycerol-3-phosphate dehydrogenase (demethylmenaquinone-8), EC 1.1.99.5
   2-Demethylmenaquinone 8 + Glycerol 3-phosphate → 2-Demethylmenaquinol 8 + Dihydroxyacetone phosphate  (cytosol)
   Genes: SEVCU120_RS09385 or EQW00_RS07740

108. glycerol 3 phosphate dehydrogenase FAD irreversible
   FAD + Glycerol 3-phosphate → Dihydroxyacetone phosphate + FADH2  (cytosol)
   Genes: SEVCU120_RS09385 or EQW00_RS07740

109. Phosphatidylserine syntase (n-C18:0), EC 2.7.8.8
   CDP-1,2-dioctadecanoylglycerol + L-serine → CMP + H+ + phosphatidylserine (dioctadecanoyl, n-C18:0)  (cytosol)

110. Phosphatidylserine decarboxylase (n-C18:0), EC 4.1.1.65
   H+ + phosphatidylserine (dioctadecanoyl, n-C18:0) → CO2 + phosphatidylethanolamine (dioctadecanoyl, n-C18:0)  (cytosol)

111. anteisopentadecanoyl-UDP-glucosyltransferase (monoglucosyl)
   1,2-Dianteisopentadecanoyl-sn-glycerol + UDPglucose ⇌ H+ + Monoglucosyl-1,2 dianteisopentadecanoylglycerol + UDP  (cytosol)
   Genes: SEVCU120_RS08125

112. anteisopentadecanoyl-UDP-glucosyltransferase (diglucosyl)
   Monoglucosyl-1,2 dianteisopentadecanoylglycerol + UDPglucose ⇌ Diglucosyl-1,2 dianteisopentadecanoylglycerol + H+ + UDP  (cytosol)
   Genes: SEVCU120_RS08125

113. N-Acyl-L-amino-acid amidohydrolase
   N-Acyl-L-amino acid + H2O ⇌ R total + H+ + L-2-Amino acid  (cytosol)
   Genes: WP_002493784.1 or WP_002485521.1

114. 1,2-Diacyl-3-beta-D-galactosyl-sn-glycerol acylhydrolase
   D-Galactosyldiacylglycerol + 2 H2O ⇌ Galactosylglycerol + 2 R total + 2 H+  (cytosol)
   Genes: SEVCU120_RS11650 or lip or SEVCU120_RS06295

115. 6-carboxyhexanoate-CoA ligase, EC 6.2.1.14
   ATP + CoA + Pimelate → AMP + Pimeloyl-CoA + Diphosphate  (cytosol)

116. CTP:D-fructose-6-phosphate 1-phosphotransferase
   CTP + D-Fructose 6-phosphate ⇌ CDP + D-Fructose 1,6-bisphosphate + H+  (cytosol)
   Genes: SEVCU120_RS04335 or EQW00_RS11005 or SEVCU120_RS04330

117. diacylglycerol kinase (n-C12:0), EC 2.7.1.107
   1,2-Diacyl-sn-glycerol (didodecanoyl, n-C12:0) + ATP → ADP + H+ + 1,2-didodecanoyl-sn-glycerol 3-phosphate  (cytosol)
   Genes: EQW00_RS06400 or SEVCU120_RS09985 or WP_001830377.1

118. diacylglycerol kinase (n-C14:0), EC 2.7.1.107
   1,2-Diacyl-sn-glycerol (ditetradecanoyl, n-C14:0) + ATP → ADP + H+ + 1,2-ditetradecanoyl-sn-glycerol 3-phosphate  (cytosol)
   Genes: WP_001830377.1 or SEVCU120_RS09985 or EQW00_RS06400

119. diacylglycerol kinase (n-C14:1), EC 2.7.1.107
   1,2-Diacyl-sn-glycerol (ditetradec-7-enoyl, n-C14:1) + ATP → ADP + H+ + 1,2-ditetradec-7-enoyl-sn-glycerol 3-phosphate  (cytosol)
   Genes: WP_001830377.1 or EQW00_RS06400 or SEVCU120_RS09985

120. diacylglycerol kinase (n-C16:0), EC 2.7.1.107
   1,2-Diacyl-sn-glycerol (dihexadecanoyl, n-C16:0) + ATP → ADP + H+ + 1,2-dihexadecanoyl-sn-glycerol 3-phosphate  (cytosol)
   Genes: SEVCU120_RS09985 or EQW00_RS06400 or WP_001830377.1

121. diacylglycerol kinase (n-C16:1), EC 2.7.1.107
   1,2-Diacyl-sn-glycerol (dihexadec-9-enoyl, n-C16:1) + ATP → ADP + H+ + 1,2-dihexadec-9-enoyl-sn-glycerol 3-phosphate  (cytosol)
   Genes: SEVCU120_RS09985 or EQW00_RS06400 or WP_001830377.1

122. diacylglycerol kinase (n-C18:1), EC 2.7.1.107
   1,2-Diacyl-sn-glycerol (dioctadec-11-enoyl, n-C18:1) + ATP → ADP + H+ + 1,2-dioctadec-11-enoyl-sn-glycerol 3-phosphate  (cytosol)
   Genes: WP_001830377.1 or EQW00_RS06400 or SEVCU120_RS09985

123. Ethanolamine-Phosphate Cytidylyltransferase, EC 2.7.7.14
   (2-Aminoethyl)phosphonate + CTP + H+ → CMP-2-aminoethylphosphonate + Diphosphate  (cytosol)
   Genes: SEVCU120_RS09865

124. Glycerophosphodiester Phosphodiesterase (Glycerophosphocholine), EC 3.1.4.2, 3.1.4.46
   sn-Glycero-3-phosphocholine + H2O → Choline + Glycerol 3-phosphate + H+  (cytosol)
   Genes: (WP_000958858.1 or EQW00_RS08535 or WP_002439066.1 or SEVCU120_RS08610 or EQW00_RS05705 or SEVCU120_RS01415 or SEVCU120_RS05145) or SEVCU120_RS06040

125. Choline dehydrogenase (NADP)
   Choline + NADP+ ⇌ betaine aldehyde + H+ + NADPH  (cytosol)
   Genes: WP_000857159.1 or SEVCU120_RS00560 or SEVCU120_RS00750 or WP_001829310.1 or WP_002484496.1 or SEVCU120_RS04110

126. Choline Kinase, EC 2.7.1.32
   ATP + Choline → ADP + choline phosphate(1-) + H+  (cytosol)
   Genes: mvk or SEVCU120_RS04180

127. Phosphatidylcholine:Sterol O-Acyltransferase, EC 2.3.1.43
   cholesterol + Phosphatidylcholine → lysophosphatidylcholine + cholesterol ester  (cytosol)
   Genes: SEVCU120_RS06575 or WP_002487803.1

128. Lysolecithin 2,3-acylmutase
   2-Acyl-Sn-Glycero-3-Phosphocholine ⇌ lysophosphatidylcholine  (cytosol)
   Genes: SEVCU120_RS02060 or glmM or SEVCU120_RS02580

129. Lysoplasmalogen Ethanolamine Phosphohydrolase, EC 3.1.4.38
   1-(1-Alkenyl)-Sn-Glycero-3-Phosphoethanolamine + H2O → 1-(1-Alkenyl)-Sn-Glycerol + O-phosphonatoethanaminium(1-) + H+  (cytosol)
   Genes: WP_032601831.1

130. Phosphoethanolamine Cytidyltransferase, EC 2.7.7.14
   CTP + O-phosphonatoethanaminium(1-) + H+ → CDP-ethanolamine(1-) + Diphosphate  (cytosol)
   Genes: SEVCU120_RS09865

131. Alkyl Acylglycerol Phosphoethanolamine Transferase
   1-alkyl 2-acylglycerol + CDP-ethanolamine(1-) + H+ → 1-alkyl 2-acylglycerol 3-phosphoethanolamine + CMP + H2O  (cytosol)
   Genes: SEVCU120_RS08795 or WP_002446226.1

132. S-Adenosyl-L-Methionine:Ethanolamine-Phosphate N-Methyltransferase, EC 2.1.1.103
   S-Adenosyl-L-methionine + O-phosphonatoethanaminium(1-) ⇌ N-methylethanolaminium phosphate(1-) + S-Adenosyl-L-homocysteine + H+  (cytosol)
   Genes: cobA

133. CTP:N-methylethanolamine-phosphate cytidylyltransferase
   N-methylethanolaminium phosphate(1-) + CTP + H+ ⇌ CDP-N-methylethanolamine + Diphosphate  (cytosol)
   Genes: EQW00_RS11040 or SEVCU120_RS04370

134. anteisopentadecanoyl-Diacylglycerol kinase, EC 2.7.1.107
   1,2-Dianteisopentadecanoyl-sn-glycerol + ATP → ADP + H+ + 1,2-dianteisopentadecanoyl-sn-glycerol 3-phosphate (12-methyl-tetradecanoyl, anteiso-C15)  (cytosol)
   Genes: EQW00_RS06400 or SEVCU120_RS09985 or WP_001830377.1

135. isohexadecanoyl-Diacylglycerol kinase, EC 2.7.1.107
   1,2-Diisohexadecanoyl-sn-glycerol + ATP → ADP + H+ + 1,2-diisohexadecanoyl-sn-glycerol 3-phosphate (14-methyl-pentadecanoyl, iso-C16)  (cytosol)
   Genes: WP_001830377.1 or SEVCU120_RS09985 or EQW00_RS06400

136. isopentadecanoyl-Diacylglycerol kinase, EC 2.7.1.107
   1,2-Diisopentadecanoyl-sn-glycerol + ATP → ADP + H+ + 1,2-diisopentadecanoyl-sn-glycerol 3-phosphate (13-methyl-tetradecanoyl, iso-C15)  (cytosol)
   Genes: EQW00_RS06400 or SEVCU120_RS09985 or WP_001830377.1

137. isotetradecanoyl-Diacylglycerol kinase, EC 2.7.1.107
   1,2-Diisotetradecanoyl-sn-glycerol + ATP → ADP + H+ + 1,2-diisotetradecanoyl-sn-glycerol 3-phosphate (12-methyl-tridecanoyl, iso-C14)  (cytosol)
   Genes: WP_001830377.1 or EQW00_RS06400 or SEVCU120_RS09985

138. Lysophospholipase L1 (2-acylglycerophosphoethanolamine, n-C12:0), EC 3.1.1.5
   1-Acyl-sn-glycero-3-phosphoethanolamine (n-C12:0) + H2O → laurate + sn-Glycero-3-phosphoethanolamine + H+  (cytosol)
   Genes: EQW00_RS07735 or SEVCU120_RS09390 or WP_002484455.1 or WP_000558975.1 or SEVCU120_RS01230 or SEVCU120_RS06195

139. Glycerophosphodiester phosphodiesterase (Glycerophosphoethanolamine), EC 3.1.4.46
   sn-Glycero-3-phosphoethanolamine + H2O → Ethanolamine + Glycerol 3-phosphate + H+  (cytosol)
   Genes: (SEVCU120_RS01415 or SEVCU120_RS05145 or WP_000958858.1 or WP_002439066.1 or EQW00_RS08535 or SEVCU120_RS08610 or EQW00_RS05705) or SEVCU120_RS06040

140. Lysophospholipase L1 (2-acylglycerophosphoethanolamine, n-C14:0), EC 3.1.1.5
   1-Acyl-sn-glycero-3-phosphoethanolamine (n-C14:0) + H2O → sn-Glycero-3-phosphoethanolamine + H+ + tetradecanoate (n-C14:0)  (cytosol)
   Genes: SEVCU120_RS01230 or SEVCU120_RS06195 or SEVCU120_RS09390 or WP_000558975.1 or WP_002484455.1 or EQW00_RS07735

141. Lysophospholipase L1 (2-acylglycerophosphoethanolamine, n-C14:1), EC 3.1.1.5
   1-Acyl-sn-glycero-3-phosphoethanolamine (n-C14:1) + H2O → sn-Glycero-3-phosphoethanolamine + H+ + tetradecenoate (n-C14:1)  (cytosol)
   Genes: EQW00_RS07735 or SEVCU120_RS09390 or WP_002484455.1 or WP_000558975.1 or SEVCU120_RS06195 or SEVCU120_RS01230

142. Lysophospholipase L1 (2-acylglycerophosphoethanolamine, n-C16:0), EC 3.1.1.5
   1-Acyl-sn-glycero-3-phosphoethanolamine (n-C16:0) + H2O → sn-Glycero-3-phosphoethanolamine + H+ + Hexadecanoate (n-C16:0)  (cytosol)
   Genes: EQW00_RS07735 or SEVCU120_RS09390 or WP_002484455.1 or WP_000558975.1 or SEVCU120_RS06195 or SEVCU120_RS01230

143. Lysophospholipase L1 (2-acylglycerophosphoethanolamine, n-C16:1), EC 3.1.1.5
   1-Acyl-sn-glycero-3-phosphoethanolamine (n-C16:1) + H2O → sn-Glycero-3-phosphoethanolamine + H+ + Hexadecenoate (n-C16:1)  (cytosol)
   Genes: SEVCU120_RS09390 or WP_000558975.1 or WP_002484455.1 or EQW00_RS07735 or SEVCU120_RS01230 or SEVCU120_RS06195

144. Lysophospholipase L1 (2-acylglycerophosphoethanolamine, n-C18:0), EC 3.1.1.5
   1-Acyl-sn-glycero-3-phosphoethanolamine (n-C18:0) + H2O → sn-Glycero-3-phosphoethanolamine + H+ + octadecanoate (n-C18:0)  (cytosol)
   Genes: SEVCU120_RS01230 or SEVCU120_RS06195 or EQW00_RS07735 or SEVCU120_RS09390 or WP_000558975.1 or WP_002484455.1

145. Lysophospholipase L1 (2-acylglycerophosphoethanolamine, n-C18:1), EC 3.1.1.5
   1-Acyl-sn-glycero-3-phosphoethanolamine (n-C18:1) + H2O → sn-Glycero-3-phosphoethanolamine + H+ + octadecenoate (n-C18:1)  (cytosol)
   Genes: SEVCU120_RS01230 or SEVCU120_RS06195 or EQW00_RS07735 or SEVCU120_RS09390 or WP_002484455.1 or WP_000558975.1

146. Lysophospholipase L1 (2-acylglycerophosphoglycerol, n-C12:0), EC 3.1.1.5
   1-Acyl-sn-glycero-3-phosphoglycerol (n-C12:0) + H2O → laurate + Glycerophosphoglycerol + H+  (cytosol)
   Genes: SEVCU120_RS01230 or SEVCU120_RS06195 or EQW00_RS07735 or WP_000558975.1 or WP_002484455.1 or SEVCU120_RS09390

147. Glycerophosphodiester phosphodiesterase (Glycerophosphoglycerol), EC 3.1.4.46
   Glycerophosphoglycerol + H2O → Glycerol 3-phosphate + Glycerol + H+  (cytosol)
   Genes: (SEVCU120_RS01415 or SEVCU120_RS05145 or WP_000958858.1 or EQW00_RS08535 or SEVCU120_RS08610 or WP_002439066.1 or EQW00_RS05705) or SEVCU120_RS06040

148. Lysophospholipase L1 (2-acylglycerophosphoglycerol, n-C14:0), EC 3.1.1.5
   1-Acyl-sn-glycero-3-phosphoglycerol (n-C14:0) + H2O → Glycerophosphoglycerol + H+ + tetradecanoate (n-C14:0)  (cytosol)
   Genes: SEVCU120_RS06195 or SEVCU120_RS01230 or EQW00_RS07735 or WP_002484455.1 or WP_000558975.1 or SEVCU120_RS09390

149. Lysophospholipase L1 (2-acylglycerophosphoglycerol, n-C14:1), EC 3.1.1.5
   1-Acyl-sn-glycero-3-phosphoglycerol (n-C14:1) + H2O → Glycerophosphoglycerol + H+ + tetradecenoate (n-C14:1)  (cytosol)
   Genes: EQW00_RS07735 or SEVCU120_RS09390 or WP_002484455.1 or WP_000558975.1 or SEVCU120_RS06195 or SEVCU120_RS01230

150. Lysophospholipase L1 (2-acylglycerophosphoglycerol, n-C16:0), EC 3.1.1.5
   1-Acyl-sn-glycero-3-phosphoglycerol (n-C16:0) + H2O → Glycerophosphoglycerol + H+ + Hexadecanoate (n-C16:0)  (cytosol)
   Genes: WP_002484455.1 or WP_000558975.1 or SEVCU120_RS09390 or EQW00_RS07735 or SEVCU120_RS06195 or SEVCU120_RS01230

151. Lysophospholipase L1 (2-acylglycerophosphoglycerol, n-C16:1), EC 3.1.1.5
   1-Acyl-sn-glycero-3-phosphoglycerol (n-C16:1) + H2O → Glycerophosphoglycerol + H+ + Hexadecenoate (n-C16:1)  (cytosol)
   Genes: SEVCU120_RS01230 or SEVCU120_RS06195 or EQW00_RS07735 or SEVCU120_RS09390 or WP_002484455.1 or WP_000558975.1

152. Lysophospholipase L1 (2-acylglycerophosphoglycerol, n-C18:0), EC 3.1.1.5
   1-Acyl-sn-glycero-3-phosphoglycerol (n-C18:0) + H2O → Glycerophosphoglycerol + H+ + octadecanoate (n-C18:0)  (cytosol)
   Genes: SEVCU120_RS01230 or SEVCU120_RS06195 or SEVCU120_RS09390 or WP_000558975.1 or WP_002484455.1 or EQW00_RS07735

153. Lysophospholipase L1 (2-acylglycerophosphoglycerol, n-C18:1), EC 3.1.1.5
   1-Acyl-sn-glycero-3-phosphoglycerol (n-C18:1) + H2O → Glycerophosphoglycerol + H+ + octadecenoate (n-C18:1)  (cytosol)
   Genes: SEVCU120_RS06195 or SEVCU120_RS01230 or EQW00_RS07735 or SEVCU120_RS09390 or WP_002484455.1 or WP_000558975.1

154. Lysophospholipase L2 (2-acylglycerophosphotidate, n-C12:0), EC 3.1.1.5
   2-dodecanoyl-sn-glycerol 3-phosphate + H2O → laurate + Glycerol 3-phosphate + 2 H+  (cytosol)
   Genes: EQW00_RS07735 or WP_000558975.1 or WP_002484455.1 or SEVCU120_RS09390 or SEVCU120_RS01230 or SEVCU120_RS06195

155. Lysophospholipase L2 (2-acylglycerophosphotidate, n-C14:0), EC 3.1.1.5
   2-tetradecanoyl-sn-glycerol 3-phosphate + H2O → Glycerol 3-phosphate + 2 H+ + tetradecanoate (n-C14:0)  (cytosol)
   Genes: SEVCU120_RS06195 or SEVCU120_RS01230 or WP_000558975.1 or WP_002484455.1 or SEVCU120_RS09390 or EQW00_RS07735

156. Lysophospholipase L2 (2-acylglycerophosphotidate, n-C14:1), EC 3.1.1.5
   2-tetradec-7-enoyl-sn-glycerol 3-phosphate + H2O → Glycerol 3-phosphate + 2 H+ + tetradecenoate (n-C14:1)  (cytosol)
   Genes: SEVCU120_RS01230 or SEVCU120_RS06195 or EQW00_RS07735 or SEVCU120_RS09390 or WP_000558975.1 or WP_002484455.1

157. Lysophospholipase L2 (2-acylglycerophosphotidate, n-C16:0), EC 3.1.1.5
   2-hexadecanoyl-sn-glycerol 3-phosphate + H2O → Glycerol 3-phosphate + 2 H+ + Hexadecanoate (n-C16:0)  (cytosol)
   Genes: SEVCU120_RS06195 or SEVCU120_RS01230 or WP_002484455.1 or WP_000558975.1 or SEVCU120_RS09390 or EQW00_RS07735

158. Lysophospholipase L2 (2-acylglycerophosphotidate, n-C16:1), EC 3.1.1.5
   2-hexadec-9-enoyl-sn-glycerol 3-phosphate + H2O → Glycerol 3-phosphate + 2 H+ + Hexadecenoate (n-C16:1)  (cytosol)
   Genes: SEVCU120_RS01230 or SEVCU120_RS06195 or SEVCU120_RS09390 or WP_002484455.1 or WP_000558975.1 or EQW00_RS07735

159. Lysophospholipase L2 (2-acylglycerophosphotidate, n-C18:0), EC 3.1.1.5
   2-octadecanoyl-sn-glycerol 3-phosphate + H2O → Glycerol 3-phosphate + 2 H+ + octadecanoate (n-C18:0)  (cytosol)
   Genes: EQW00_RS07735 or WP_002484455.1 or WP_000558975.1 or SEVCU120_RS09390 or SEVCU120_RS06195 or SEVCU120_RS01230

160. Lysophospholipase L2 (2-acylglycerophosphotidate, n-C18:1), EC 3.1.1.5
   2-octadec-11-enoyl-sn-glycerol 3-phosphate + H2O → Glycerol 3-phosphate + 2 H+ + octadecenoate (n-C18:1)  (cytosol)
   Genes: SEVCU120_RS01230 or SEVCU120_RS06195 or SEVCU120_RS09390 or WP_000558975.1 or WP_002484455.1 or EQW00_RS07735

161. Lysophospholipase L2 (2-acylglycerophosphoethanolamine, n-C12:0), EC 3.1.1.5
   2-Acyl-sn-glycero-3-phosphoethanolamine (n-C12:0) + H2O → laurate + sn-Glycero-3-phosphoethanolamine + H+  (cytosol)
   Genes: WP_002484455.1 or WP_000558975.1 or SEVCU120_RS09390 or EQW00_RS07735 or SEVCU120_RS01230 or SEVCU120_RS06195

162. Lysophospholipase L2 (2-acylglycerophosphoethanolamine, n-C14:0), EC 3.1.1.5
   2-Acyl-sn-glycero-3-phosphoethanolamine (n-C14:0) + H2O → sn-Glycero-3-phosphoethanolamine + H+ + tetradecanoate (n-C14:0)  (cytosol)
   Genes: SEVCU120_RS06195 or SEVCU120_RS01230 or WP_000558975.1 or WP_002484455.1 or SEVCU120_RS09390 or EQW00_RS07735

163. Lysophospholipase L2 (2-acylglycerophosphoethanolamine, n-C14:1), EC 3.1.1.5
   2-Acyl-sn-glycero-3-phosphoethanolamine (n-C14:1) + H2O → sn-Glycero-3-phosphoethanolamine + H+ + tetradecenoate (n-C14:1)  (cytosol)
   Genes: SEVCU120_RS09390 or WP_000558975.1 or WP_002484455.1 or EQW00_RS07735 or SEVCU120_RS01230 or SEVCU120_RS06195

164. Lysophospholipase L2 (2-acylglycerophosphoethanolamine, n-C16:0), EC 3.1.1.5
   2-Acyl-sn-glycero-3-phosphoethanolamine (n-C16:0) + H2O → sn-Glycero-3-phosphoethanolamine + H+ + Hexadecanoate (n-C16:0)  (cytosol)
   Genes: SEVCU120_RS01230 or SEVCU120_RS06195 or EQW00_RS07735 or WP_000558975.1 or WP_002484455.1 or SEVCU120_RS09390

165. Lysophospholipase L2 (2-acylglycerophosphoethanolamine, n-C16:1), EC 3.1.1.5
   2-Acyl-sn-glycero-3-phosphoethanolamine (n-C16:1) + H2O → sn-Glycero-3-phosphoethanolamine + H+ + Hexadecenoate (n-C16:1)  (cytosol)
   Genes: EQW00_RS07735 or SEVCU120_RS09390 or WP_002484455.1 or WP_000558975.1 or SEVCU120_RS06195 or SEVCU120_RS01230

166. Lysophospholipase L2 (2-acylglycerophosphoethanolamine, n-C18:0), EC 3.1.1.5
   2-Acyl-sn-glycero-3-phosphoethanolamine (n-C18:0) + H2O → sn-Glycero-3-phosphoethanolamine + H+ + octadecanoate (n-C18:0)  (cytosol)
   Genes: EQW00_RS07735 or SEVCU120_RS09390 or WP_002484455.1 or WP_000558975.1 or SEVCU120_RS01230 or SEVCU120_RS06195

167. Lysophospholipase L2 (2-acylglycerophosphoethanolamine, n-C18:1), EC 3.1.1.5
   2-Acyl-sn-glycero-3-phosphoethanolamine (n-C18:1) + H2O → sn-Glycero-3-phosphoethanolamine + H+ + octadecenoate (n-C18:1)  (cytosol)
   Genes: SEVCU120_RS06195 or SEVCU120_RS01230 or WP_002484455.1 or WP_000558975.1 or SEVCU120_RS09390 or EQW00_RS07735

168. Lysophospholipase L2 (2-acylglycerophosphoglycerol, n-C12:0), EC 3.1.1.5
   2-Acyl-sn-glycero-3-phosphoglycerol (n-C12:0) + H2O → laurate + Glycerophosphoglycerol + H+  (cytosol)
   Genes: EQW00_RS07735 or SEVCU120_RS09390 or WP_000558975.1 or WP_002484455.1 or SEVCU120_RS06195 or SEVCU120_RS01230

169. Lysophospholipase L2 (2-acylglycerophosphoglycerol, n-C14:0), EC 3.1.1.5
   2-Acyl-sn-glycero-3-phosphoglycerol (n-C14:0) + H2O → Glycerophosphoglycerol + H+ + tetradecanoate (n-C14:0)  (cytosol)
   Genes: WP_002484455.1 or WP_000558975.1 or SEVCU120_RS09390 or EQW00_RS07735 or SEVCU120_RS01230 or SEVCU120_RS06195

170. Lysophospholipase L2 (2-acylglycerophosphoglycerol, n-C14:1), EC 3.1.1.5
   2-Acyl-sn-glycero-3-phosphoglycerol (n-C14:1) + H2O → Glycerophosphoglycerol + H+ + tetradecenoate (n-C14:1)  (cytosol)
   Genes: EQW00_RS07735 or WP_002484455.1 or WP_000558975.1 or SEVCU120_RS09390 or SEVCU120_RS06195 or SEVCU120_RS01230

171. Lysophospholipase L2 (2-acylglycerophosphoglycerol, n-C16:0), EC 3.1.1.5
   2-Acyl-sn-glycero-3-phosphoglycerol (n-C16:0) + H2O → Glycerophosphoglycerol + H+ + Hexadecanoate (n-C16:0)  (cytosol)
   Genes: EQW00_RS07735 or WP_000558975.1 or WP_002484455.1 or SEVCU120_RS09390 or SEVCU120_RS06195 or SEVCU120_RS01230

172. Lysophospholipase L2 (2-acylglycerophosphoglycerol, n-C16:1), EC 3.1.1.5
   2-Acyl-sn-glycero-3-phosphoglycerol (n-C16:1) + H2O → Glycerophosphoglycerol + H+ + Hexadecenoate (n-C16:1)  (cytosol)
   Genes: SEVCU120_RS06195 or SEVCU120_RS01230 or WP_000558975.1 or WP_002484455.1 or SEVCU120_RS09390 or EQW00_RS07735

173. Lysophospholipase L2 (2-acylglycerophosphoglycerol, n-C18:0), EC 3.1.1.5
   2-Acyl-sn-glycero-3-phosphoglycerol (n-C18:0) + H2O → Glycerophosphoglycerol + H+ + octadecanoate (n-C18:0)  (cytosol)
   Genes: SEVCU120_RS01230 or SEVCU120_RS06195 or WP_000558975.1 or WP_002484455.1 or SEVCU120_RS09390 or EQW00_RS07735

174. Lysophospholipase L2 (2-acylglycerophosphoglycerol, n-C18:1), EC 3.1.1.5
   2-Acyl-sn-glycero-3-phosphoglycerol (n-C18:1) + H2O → Glycerophosphoglycerol + H+ + octadecenoate (n-C18:1)  (cytosol)
   Genes: EQW00_RS07735 or WP_002484455.1 or WP_000558975.1 or SEVCU120_RS09390 or SEVCU120_RS01230 or SEVCU120_RS06195